# Microbial metabolism in diverse environments - Paradevosia tibetensis (part 2 of 2)
KEGG pathway yti01120
Organism: Paradevosia tibetensis (Prokaryotes > Bacteria > Alphaproteobacteria > Paradevosia)
Projected from a reference pathway through KEGG orthologs, so not all of it need apply to this organism.

Further reactions:
Uroporphyrinogen III <=> Precorrin 2. 2 S-Adenosyl-L-methionine + Uroporphyrinogen III <=> 2 S-Adenosyl-L-homocysteine + Precorrin 2 (R03194, EC 2.1.1.107). Catalysed by uroporphyrin-III C-methyltransferase / precorrin-2 dehydrogenase / sirohydrochlorin ferrochelatase: cobA (FNA67_02365), cobA (FNA67_14305); uroporphyrin-III C-methyltransferase: cobA (FNA67_00745).
Precorrin 2 <=> Sirohydrochlorin. Precorrin 2 + NAD+ <=> Sirohydrochlorin + NADH + H+ (R03947, EC 1.3.1.76). Catalysed by uroporphyrin-III C-methyltransferase / precorrin-2 dehydrogenase / sirohydrochlorin ferrochelatase: cobA.
3-Phospho-D-glycerate <=> 3-Phosphonooxypyruvate. 3-Phospho-D-glycerate + NAD+ <=> 3-Phosphonooxypyruvate + NADH + H+ (R01513, EC 1.1.1.95). Catalysed by D-3-phosphoglycerate dehydrogenase / 2-oxoglutarate reductase: FNA67_17745.
Glycerone phosphate <=> Methylglyoxal. Glycerone phosphate <=> Methylglyoxal + Orthophosphate (R01016, EC 4.2.3.3). Catalysed by methylglyoxal synthase: FNA67_20375.
D-Fructose 6-phosphate <=> D-Erythrose 4-phosphate. D-Fructose 6-phosphate + Orthophosphate <=> Acetyl phosphate + D-Erythrose 4-phosphate + H2O (R00761, EC 4.1.2.22). Catalysed by xylulose-5-phosphate/fructose-6-phosphate phosphoketolase: FNA67_12270.
D-Ribose 5-phosphate <=> 5-Phospho-alpha-D-ribose 1-diphosphate. ATP + D-Ribose 5-phosphate <=> AMP + 5-Phospho-alpha-D-ribose 1-diphosphate (R01049, EC 2.7.6.1). Catalysed by ribose-phosphate pyrophosphokinase: FNA67_16010.
L-Serine <=> O-Acetyl-L-serine. L-Serine + Acetyl-CoA <=> O-Acetyl-L-serine + CoA (R00586, EC 2.3.1.30). Catalysed by serine O-acetyltransferase: cysE (FNA67_13685).
Hydrogen sulfide + O-Acetyl-L-serine <=> Acetate + L-Cysteine. O-Acetyl-L-serine + Hydrogen sulfide <=> L-Cysteine + Acetate (R00897, EC 2.5.1.47). Catalysed by cysteine synthase: FNA67_11710.
L-Serine <=> 5,10-Methylenetetrahydromethanopterin. L-Serine + 5,6,7,8-Tetrahydromethanopterin <=> 5,10-Methylenetetrahydromethanopterin + Glycine + H2O (R09099, EC 2.1.2.1). Catalysed by glycine hydroxymethyltransferase: FNA67_09360.
2-Phospho-D-glycerate <=> 3-Phospho-D-glycerate (R01518, EC 5.4.2.11). Catalysed by 2,3-bisphosphoglycerate-dependent phosphoglycerate mutase: FNA67_21160.
alpha-D-Glucose 6-phosphate <=> beta-D-Fructose 6-phosphate (R02740, EC 5.3.1.9). Catalysed by glucose-6-phosphate isomerase: FNA67_10955.
2,5-Dihydroxybenzoate <=> Maleylpyruvate. 2,5-Dihydroxybenzoate + Oxygen <=> Maleylpyruvate (R02656, EC 1.13.11.4). Catalysed by gentisate 1,2-dioxygenase: FNA67_03055.
3-Fumarylpyruvate <=> Fumarate + Pyruvate. 3-Fumarylpyruvate + H2O <=> Fumarate + Pyruvate (R01085, EC 3.7.1.20). Catalysed by fumarylpyruvate hydrolase: FNA67_01895.
3,4-Dihydroxybenzoate <=> 3-Carboxy-cis,cis-muconate. 3,4-Dihydroxybenzoate + Oxygen <=> 3-Carboxy-cis,cis-muconate (R01631, EC 1.13.11.3). Catalysed by protocatechuate 3,4-dioxygenase, alpha subunit: pcaG (FNA67_10665); protocatechuate 3,4-dioxygenase, beta subunit: pcaH (FNA67_10670).
4-Hydroxybenzoate <=> 3,4-Dihydroxybenzoate. 4-Hydroxybenzoate + Oxygen + NADPH + H+ <=> 3,4-Dihydroxybenzoate + NADP+ + H2O (R01298, EC 1.14.13.2). Catalysed by p-hydroxybenzoate 3-monooxygenase: FNA67_00245, pobA (FNA67_10640).
4-Hydroxybenzoate <=> 4-Hydroxybenzoyl-CoA. 4-Hydroxybenzoyl-CoA + H2O <=> 4-Hydroxybenzoate + CoA (R01301, EC 3.1.2.23). Catalysed by 4-hydroxybenzoyl-CoA thioesterase: FNA67_03030.
2,3-Dihydroxytoluene <=> 2-Hydroxy-6-keto-2,4-heptadienoate. 2,3-Dihydroxytoluene + Oxygen <=> 2-Hydroxy-6-keto-2,4-heptadienoate (R04089, EC 1.13.11.2). Catalysed by catechol 2,3-dioxygenase: FNA67_03670.
D-Gluconic acid <=> 6-Phospho-D-gluconate. ATP + D-Gluconic acid <=> ADP + 6-Phospho-D-gluconate (R01737, EC 2.7.1.12). Catalysed by gluconokinase: FNA67_13725.
L-Aspartate 4-semialdehyde <=> (2S,4S)-4-Hydroxy-2,3,4,5-tetrahydrodipicolinate. L-Aspartate 4-semialdehyde + Pyruvate <=> (2S,4S)-4-Hydroxy-2,3,4,5-tetrahydrodipicolinate + H2O (R10147, EC 4.3.3.7). Catalysed by 4-hydroxy-tetrahydrodipicolinate synthase: FNA67_05910, FNA67_06180, FNA67_09215, FNA67_12520, FNA67_17360, FNA67_19235.
Ectoine <=> 5-Hydroxyectoine. Ectoine + 2-Oxoglutarate + Oxygen <=> 5-Hydroxyectoine + Succinate + CO2 (R08050, EC 1.14.11.55). Catalysed by ectoine hydroxylase: thpD (FNA67_05985).
(2S,3S)-2-Acetamido-3-hydroxy-4-aminobutyrate <=> 4-Amino-L-allothreonine. (2S,3S)-2-Acetamido-3-hydroxy-4-aminobutyrate + H2O <=> 4-Amino-L-allothreonine + Acetate (R13639, EC 3.5.1.125). Catalysed by N2-acetyl-L-2,4-diaminobutanoate deacetylase: FNA67_07120.
2-Oxohept-3-enedioate <=> 2,4-Dihydroxyhept-2-enedioate. 2-Oxohept-3-enedioate + H2O <=> 2,4-Dihydroxyhept-2-enedioate (R04132, EC 4.2.1.-). Catalysed by 2-oxo-hept-3-ene-1,7-dioate hydratase: hpaH (FNA67_07460).
3-Hydroxypimeloyl-CoA <=> 3-Oxopimeloyl-CoA. 3-Hydroxypimeloyl-CoA + NAD+ <=> 3-Oxopimeloyl-CoA + NADH + H+ (R05305, EC 1.1.1.35). Catalysed by 3-hydroxyacyl-CoA dehydrogenase / enoyl-CoA hydratase / 3-hydroxybutyryl-CoA epimerase: FNA67_18255.
Xanthine <=> Urate. Xanthine + NAD+ + H2O <=> Urate + NADH + H+ (R02103, EC 1.17.1.4). Catalysed by xanthine dehydrogenase small subunit: xdhA (FNA67_16345); xanthine dehydrogenase large subunit: xdhB (FNA67_16340).
5-Hydroxyisourate <=> 5-Hydroxy-2-oxo-4-ureido-2,5-dihydro-1H-imidazole-5-carboxylate. 5-Hydroxyisourate + H2O <=> 5-Hydroxy-2-oxo-4-ureido-2,5-dihydro-1H-imidazole-5-carboxylate (R06601, EC 3.5.2.17). Catalysed by 5-hydroxyisourate hydrolase: uraH (FNA67_16350).
(S)-Allantoin <=> Allantoate. (S)-Allantoin + H2O <=> Allantoate (R02425, EC 3.5.2.5). Catalysed by allantoinase: FNA67_01870; allantoinase: puuE (FNA67_07955), puuE (FNA67_16355).
Allantoate <=> (S)-Ureidoglycolate + Urea. Allantoate + H2O <=> (S)-Ureidoglycolate + Urea (R02422, EC 3.5.3.4). Catalysed by allantoicase: alc (FNA67_07965), alc (FNA67_16390).
Urea <=> HCO3- + Ammonia. Urea + 2 H2O <=> HCO3- + 2 Ammonia (R13420, EC 3.5.1.5). Catalysed by urease subunit beta: FNA67_15170; urease subunit gamma: FNA67_15165.
Ammonia <=> L-Glutamine. ATP + L-Glutamate + Ammonia <=> ADP + Orthophosphate + L-Glutamine (R00253, EC 6.3.1.2). Catalysed by glutamine synthetase: FNA67_03740, glnA (FNA67_11305).
(S)-Allantoin <=> (R)(-)-Allantoin (R03925, EC 5.1.99.3). Catalysed by allantoin racemase: FNA67_07975.
Acrylic acid <=> Propenoyl-CoA. Acetyl-CoA + Acrylic acid <=> Acetate + Propenoyl-CoA (R05509, EC 2.8.3.12). Catalysed by glutaconate CoA-transferase, subunit A: FNA67_10660; glutaconate CoA-transferase, subunit B: FNA67_10655.
3'-Phosphoadenylyl sulfate <=> Adenylyl sulfate. 3'-Phosphoadenylyl sulfate + H2O <=> Adenylyl sulfate + Orthophosphate (R00508, EC 3.1.3.7). Catalysed by 3'(2'), 5'-bisphosphate nucleotidase: cysQ (FNA67_06965).
O-Succinyl-L-homoserine + Hydrogen sulfide <=> L-Homocysteine + Succinate (R01288, EC 2.5.1.-). Catalysed by O-succinylhomoserine sulfhydrylase: metZ (FNA67_03830).
Hydrogen sulfide <=> Polysulfide. n Hydrogen sulfide + n Quinone <=> Polysulfide + n Hydroquinone (R10152, EC 1.8.5.4). Catalysed by sulfide:quinone oxidoreductase: FNA67_04945.
3-Oxoadipate <=> 2-Maleylacetate. 3-Oxoadipate + NAD+ <=> 2-Maleylacetate + NADH + H+ (R02988, EC 1.3.1.32). Catalysed by maleylacetate reductase: FNA67_18690.
3-Oxoadipate <=> 2-Maleylacetate. 3-Oxoadipate + NADP+ <=> 2-Maleylacetate + NADPH + H+ (R02989, EC 1.3.1.32). Catalysed by maleylacetate reductase: FNA67_18690.
Anthraniloyl-CoA <=> 2-Amino-5-oxocyclohex-1-enecarbonyl-CoA. Anthraniloyl-CoA + Oxygen + 2 NADH + 2 H+ <=> 2-Amino-5-oxocyclohex-1-enecarbonyl-CoA + H2O + 2 NAD+ (R03998, EC 1.14.13.40). Catalysed by anthraniloyl-CoA monooxygenase: FNA67_03090.
Anthraniloyl-CoA <=> 2-Amino-5-oxocyclohex-1-enecarbonyl-CoA. Anthraniloyl-CoA + Oxygen + 2 NADPH + 2 H+ <=> 2-Amino-5-oxocyclohex-1-enecarbonyl-CoA + H2O + 2 NADP+ (R03999, EC 1.14.13.40). Catalysed by anthraniloyl-CoA monooxygenase: FNA67_03090.
Thiosulfate <=> Sulfite. Thiosulfate + Cyanide ion <=> Sulfite + Thiocyanate (R01931, EC 2.8.1.1). Catalysed by thiosulfate/3-mercaptopyruvate sulfurtransferase: FNA67_05800, sseA (FNA67_16505).
Parapyruvate <=> Pyruvate. Parapyruvate <=> 2 Pyruvate (R00008, EC 4.1.3.17). Catalysed by 4-hydroxy-4-methyl-2-oxoglutarate aldolase: FNA67_00230, ligK (FNA67_00240), ligK (FNA67_00320), FNA67_05890, FNA67_12480.
D-Glucose 1-phosphate <=> UDP-glucose. UTP + D-Glucose 1-phosphate <=> Diphosphate + UDP-glucose (R00289, EC 2.7.7.9). Catalysed by UTP--glucose-1-phosphate uridylyltransferase: galU (FNA67_12455), galU (FNA67_18400).
UDP-glucose <=> UDP-glucuronate. UDP-glucose + H2O + 2 NAD+ <=> UDP-glucuronate + 2 NADH + 2 H+ (R00286, EC 1.1.1.22). Catalysed by UDPglucose 6-dehydrogenase: FNA67_00340.
4-Carboxy-4-hydroxy-2-oxoadipate <=> Pyruvate + Oxaloacetate. 4-Carboxy-4-hydroxy-2-oxoadipate <=> Oxaloacetate + Pyruvate (R00350, EC 4.1.3.17). Catalysed by 4-hydroxy-4-methyl-2-oxoglutarate aldolase: FNA67_00230, ligK, FNA67_05890, FNA67_12480.
O-Phospho-L-serine <=> L-Serine. O-Phospho-L-serine + H2O <=> L-Serine + Orthophosphate (R00582, EC 3.1.3.3). Catalysed by phosphoserine phosphatase: serB (FNA67_14680).
Ethanol <=> Acetaldehyde. Ethanol + NADP+ <=> Acetaldehyde + NADPH + H+ (R00746, EC 1.1.1.2). Catalysed by alcohol dehydrogenase (NADP+): FNA67_03840.
D-Fructose 1-phosphate <=> Glycerone phosphate. D-Fructose 1-phosphate <=> Glycerone phosphate + D-Glyceraldehyde (R02568, EC 4.1.2.13). Catalysed by fructose-bisphosphate aldolase, class I: FNA67_18040; fructose-bisphosphate aldolase, class II: fba; fructose-bisphosphate aldolase, class I: FNA67_12330.
alpha-D-Glucose <=> beta-D-Glucose (R01602, EC 5.1.3.3). Catalysed by aldose 1-epimerase: FNA67_21590.
beta-D-Glucose <=> D-Glucono-1,5-lactone. beta-D-Glucose + NAD+ <=> D-Glucono-1,5-lactone + NADH + H+ (R01520, EC 1.1.1.47). Catalysed by glucose 1-dehydrogenase: FNA67_04315, FNA67_08995.
D-Glucono-1,5-lactone <=> D-Gluconic acid. D-Glucono-1,5-lactone + H2O <=> D-Gluconic acid (R01519, EC 3.1.1.17). Catalysed by gluconolactonase: FNA67_18625.
beta-D-Glucose <=> D-Glucono-1,5-lactone. beta-D-Glucose + NADP+ <=> D-Glucono-1,5-lactone + NADPH + H+ (R01521, EC 1.1.1.47). Catalysed by glucose 1-dehydrogenase: FNA67_04315, FNA67_08995.
beta-D-Glucose <=> beta-D-Glucose 6-phosphate. ATP + beta-D-Glucose <=> ADP + beta-D-Glucose 6-phosphate (R01600, EC 2.7.1.2). Catalysed by glucokinase: FNA67_12315.
alpha-D-Glucose <=> alpha-D-Glucose 6-phosphate. ATP + alpha-D-Glucose <=> ADP + alpha-D-Glucose 6-phosphate (R01786, EC 2.7.1.2). Catalysed by glucokinase: FNA67_12315.
D-Glucose 1-phosphate <=> alpha-D-Glucose 6-phosphate (R00959, EC 5.4.2.2). Catalysed by phosphoglucomutase: FNA67_15200.
myo-Inositol <=> 2,4,6/3,5-Pentahydroxycyclohexanone. myo-Inositol + NAD+ <=> 2,4,6/3,5-Pentahydroxycyclohexanone + NADH + H+ (R01183, EC 1.1.1.18). Catalysed by myo-inositol 2-dehydrogenase / D-chiro-inositol 1-dehydrogenase: iolG (FNA67_20140).
2,4,6/3,5-Pentahydroxycyclohexanone <=> 3D-3,5/4-Trihydroxycyclohexane-1,2-dione. 2,4,6/3,5-Pentahydroxycyclohexanone <=> 3D-3,5/4-Trihydroxycyclohexane-1,2-dione + H2O (R02782, EC 4.2.1.44). Catalysed by inosose dehydratase: iolE (FNA67_20155).
3D-3,5/4-Trihydroxycyclohexane-1,2-dione <=> 5-Deoxy-D-glucuronate. 3D-3,5/4-Trihydroxycyclohexane-1,2-dione + H2O <=> 5-Deoxy-D-glucuronate (R08603, EC 3.7.1.22). Catalysed by 3D-(3,5/4)-trihydroxycyclohexane-1,2-dione acylhydrolase (decyclizing): iolD (FNA67_20150).
5-Deoxy-D-glucuronate <=> 2-Deoxy-5-keto-D-gluconic acid (R08503, EC 5.3.1.30). Catalysed by 5-deoxy-glucuronate isomerase: iolB (FNA67_20165).
2-Deoxy-5-keto-D-gluconic acid <=> 2-Deoxy-5-keto-D-gluconic acid 6-phosphate. 2-Deoxy-5-keto-D-gluconic acid + ATP <=> 2-Deoxy-5-keto-D-gluconic acid 6-phosphate + ADP (R05661, EC 2.7.1.92). Catalysed by 5-dehydro-2-deoxygluconokinase: iolC (FNA67_20145).
Benzoyl phosphate <=> Benzoate. Benzoyl phosphate + H2O <=> Benzoate + Orthophosphate (R01421, EC 3.6.1.7). Catalysed by acylphosphatase: FNA67_18540.
D-Glucuronate <=> D-Fructuronate (R01482, EC 5.3.1.12). Catalysed by glucuronate isomerase: uxaC.
Pyridoxamine <=> Pyridoxal. Pyridoxamine + H2O + Oxygen <=> Pyridoxal + Ammonia + Hydrogen peroxide (R01710, EC 1.4.3.5). Catalysed by pyridoxamine 5'-phosphate oxidase: pdxH (FNA67_05575).
Pyridoxine <=> Pyridoxal. Pyridoxine + Oxygen <=> Pyridoxal + Hydrogen peroxide (R01711, EC 1.4.3.5). Catalysed by pyridoxamine 5'-phosphate oxidase: pdxH.
O-Phospho-L-homoserine <=> L-Threonine. O-Phospho-L-homoserine + H2O <=> L-Threonine + Orthophosphate (R01466, EC 4.2.3.1). Catalysed by threonine synthase: FNA67_05235.
L-Threonine <=> Glycine. L-Threonine <=> Glycine + Acetaldehyde (R00751, EC 4.1.2.48). Catalysed by threonine aldolase: ltaE (FNA67_15720).
L-Homoserine <=> L-Aspartate 4-semialdehyde. L-Homoserine + NAD+ <=> L-Aspartate 4-semialdehyde + NADH + H+ (R01773, EC 1.1.1.3). Catalysed by homoserine dehydrogenase: FNA67_09865.
L-Homoserine <=> L-Aspartate 4-semialdehyde. L-Homoserine + NADP+ <=> L-Aspartate 4-semialdehyde + NADPH + H+ (R01775, EC 1.1.1.3). Catalysed by homoserine dehydrogenase: FNA67_09865.
L-Homoserine <=> O-Succinyl-L-homoserine. Succinyl-CoA + L-Homoserine <=> CoA + O-Succinyl-L-homoserine (R01777, EC 2.3.1.46). Catalysed by homoserine O-succinyltransferase/O-acetyltransferase: FNA67_14245.
L-Rhamnose <=> L-Rhamnulose (R02437, EC 5.3.1.14). Catalysed by L-rhamnose isomerase / sugar isomerase: rhaI (FNA67_01530).
2-Dehydro-3-deoxy-L-rhamnonate <=> 2,4-Diketo-3-deoxy-L-fuconate. 2-Dehydro-3-deoxy-L-rhamnonate + NAD+ <=> 2,4-Diketo-3-deoxy-L-fuconate + NADH + H+ (R11339, EC 1.1.1.401). Catalysed by 2-dehydro-3-deoxy-L-rhamnonate dehydrogenase (NAD+): FNA67_09780.
2,4-Diketo-3-deoxy-L-fuconate <=> (S)-Lactate. 2,4-Diketo-3-deoxy-L-fuconate + H2O <=> (S)-Lactate + Pyruvate (R10691, EC 3.7.1.26). Catalysed by 2,4-didehydro-3-deoxy-L-rhamnonate hydrolase: FNA67_17080.
D-Mannonate <=> D-Fructuronate. D-Mannonate + NAD+ <=> D-Fructuronate + NADH + H+ (R02454, EC 1.1.1.57). Catalysed by fructuronate reductase: FNA67_07655, FNA67_12680.
(4R,7R)-4-Isopropenyl-7-methyl-2-oxo-oxepanone <=> (3R)-6-Hydroxy-3-isopropenyl-heptanoate. (4R,7R)-4-Isopropenyl-7-methyl-2-oxo-oxepanone + H2O <=> (3R)-6-Hydroxy-3-isopropenyl-heptanoate (R06390, EC 3.1.1.83). Catalysed by epsilon-lactone hydrolase: FNA67_15560.
epsilon-Caprolactone <=> 6-Hydroxyhexanoic acid. epsilon-Caprolactone + H2O <=> 6-Hydroxyhexanoic acid (R03751, EC 3.1.1.17, 3.1.1.83). Catalysed by gluconolactonase: FNA67_18625; epsilon-lactone hydrolase: FNA67_15560.
4-Hydroxyphenylacetate <=> 3,4-Dihydroxyphenylacetate. 4-Hydroxyphenylacetate + Oxygen + NADH + H+ <=> 3,4-Dihydroxyphenylacetate + NAD+ + H2O (R02698, EC 1.14.14.9). Catalysed by 4-hydroxyphenylacetate 3-monooxygenase: FNA67_07520.
N-Succinyl-LL-2,6-diaminoheptanedioate <=> LL-2,6-Diaminoheptanedioate. N-Succinyl-LL-2,6-diaminoheptanedioate + H2O <=> Succinate + LL-2,6-Diaminoheptanedioate (R02734, EC 3.5.1.18). Catalysed by succinyl-diaminopimelate desuccinylase: dapE (FNA67_01700), FNA67_03610.
LL-2,6-Diaminoheptanedioate <=> meso-2,6-Diaminoheptanedioate (R02735, EC 5.1.1.7). Catalysed by diaminopimelate epimerase: FNA67_19810.
meso-2,6-Diaminoheptanedioate <=> L-Lysine. meso-2,6-Diaminoheptanedioate <=> L-Lysine + CO2 (R00451, EC 4.1.1.20). Catalysed by diaminopimelate decarboxylase: lysA (FNA67_19470).
5-Carboxyvanillic acid <=> 4-[2-(5-Carboxy-2-hydroxy-3-methoxyphenyl)-2-oxoethylidene]-2-hydroxy-2-pentenedioate. 4-[2-(5-Carboxy-2-hydroxy-3-methoxyphenyl)-2-oxoethylidene]-2-hydroxy-2-pentenedioate + H2O <=> 5-Carboxyvanillic acid + 4-Methylene-2-oxoglutarate (R09277). Catalysed by OH-DDVA meta-cleavage compound hydrolase: FNA67_00220.
2-Carboxy-2,5-dihydro-5-oxofuran-2-acetate <=> 3-Carboxy-cis,cis-muconate (R03307, EC 5.5.1.2). Catalysed by 3-carboxy-cis,cis-muconate cycloisomerase: FNA67_10645.
2-Carboxy-2,5-dihydro-5-oxofuran-2-acetate <=> 2-Oxo-2,3-dihydrofuran-5-acetate. 2-Carboxy-2,5-dihydro-5-oxofuran-2-acetate <=> 2-Oxo-2,3-dihydrofuran-5-acetate + CO2 (R03470, EC 4.1.1.44). Catalysed by 4-carboxymuconolactone decarboxylase: pcaC (FNA67_10675).
(2E)-5-Methylhexa-2,4-dienoyl-CoA <=> 3-Hydroxy-5-methylhex-4-enoyl-CoA. (2E)-5-Methylhexa-2,4-dienoyl-CoA + H2O <=> 3-Hydroxy-5-methylhex-4-enoyl-CoA (R08093, EC 4.2.1.17). Catalysed by 3-hydroxyacyl-CoA dehydrogenase / enoyl-CoA hydratase / 3-hydroxybutyryl-CoA epimerase: FNA67_18255.
3-Hydroxy-5-methylhex-4-enoyl-CoA <=> 5-Methyl-3-oxo-4-hexenoyl-CoA. 3-Hydroxy-5-methylhex-4-enoyl-CoA + NAD+ <=> 5-Methyl-3-oxo-4-hexenoyl-CoA + NADH + H+ (R08094, EC 1.1.1.35). Catalysed by 3-hydroxyacyl-CoA dehydrogenase / enoyl-CoA hydratase / 3-hydroxybutyryl-CoA epimerase: FNA67_18255.
Chloranil <=> Tetrachlorohydroquinone. Tetrachlorohydroquinone + NAD+ <=> Chloranil + NADH + H+ (R11585, EC 1.1.1.404). Catalysed by tetrachlorobenzoquinone reductase: FNA67_00260.
2-Chloromaleylacetate <=> 2-Maleylacetate. 2-Chloromaleylacetate + NADH <=> 2-Maleylacetate + NAD+ + Cl- (R05355, EC 1.3.1.32). Catalysed by maleylacetate reductase: FNA67_18690.
O-Phospho-L-serine <=> 3-Phosphonooxypyruvate. O-Phospho-L-serine + 2-Oxoglutarate <=> 3-Phosphonooxypyruvate + L-Glutamate (R04173, EC 2.6.1.52). Catalysed by phosphoserine aminotransferase: FNA67_17750.
2,3,4,5-Tetrahydrodipicolinate <=> (2S,4S)-4-Hydroxy-2,3,4,5-tetrahydrodipicolinate. 2,3,4,5-Tetrahydrodipicolinate + NAD+ + H2O <=> (2S,4S)-4-Hydroxy-2,3,4,5-tetrahydrodipicolinate + NADH + H+ (R04198, EC 1.17.1.8). Catalysed by 4-hydroxy-tetrahydrodipicolinate reductase: FNA67_21155.
2,3,4,5-Tetrahydrodipicolinate <=> (2S,4S)-4-Hydroxy-2,3,4,5-tetrahydrodipicolinate. 2,3,4,5-Tetrahydrodipicolinate + NADP+ + H2O <=> (2S,4S)-4-Hydroxy-2,3,4,5-tetrahydrodipicolinate + NADPH + H+ (R04199, EC 1.17.1.8). Catalysed by 4-hydroxy-tetrahydrodipicolinate reductase: FNA67_21155.
Protoanemonin <=> cis-Acetylacrylate. Protoanemonin + H2O <=> cis-Acetylacrylate (R05510, EC 3.1.1.45). Catalysed by carboxymethylenebutenolidase: FNA67_09985.
2-Bromomaleylacetate <=> 2-Maleylacetate. 2-Bromomaleylacetate + NADH + H+ <=> 2-Maleylacetate + NAD+ + Bromide (R07781, EC 1.3.1.32). Catalysed by maleylacetate reductase: FNA67_18690.
2,3,4,5-Tetrahydrodipicolinate <=> N-Succinyl-2-L-amino-6-oxoheptanedioate. Succinyl-CoA + 2,3,4,5-Tetrahydrodipicolinate + H2O <=> CoA + N-Succinyl-2-L-amino-6-oxoheptanedioate (R04365, EC 2.3.1.117). Catalysed by 2,3,4,5-tetrahydropyridine-2,6-dicarboxylate N-succinyltransferase: dapD (FNA67_01690).
N-Succinyl-LL-2,6-diaminoheptanedioate <=> N-Succinyl-2-L-amino-6-oxoheptanedioate. N-Succinyl-LL-2,6-diaminoheptanedioate + 2-Oxoglutarate <=> N-Succinyl-2-L-amino-6-oxoheptanedioate + L-Glutamate (R04475, EC 2.6.1.17). Catalysed by acetylornithine/N-succinyldiaminopimelate aminotransferase: FNA67_03805.
(1E,3E)-4-Hydroxybuta-1,3-diene-1,2,4-tricarboxylate <=> (1E)-4-Oxobut-1-ene-1,2,4-tricarboxylate. (1E)-4-Oxobut-1-ene-1,2,4-tricarboxylate <=> (1E,3E)-4-Hydroxybuta-1,3-diene-1,2,4-tricarboxylate (R07839, EC 5.3.2.8). Catalysed by 4-oxalomesaconate tautomerase: FNA67_00325.
cis-4-Carboxymethylenebut-2-en-4-olide <=> 2-Maleylacetate. cis-4-Carboxymethylenebut-2-en-4-olide + H2O <=> 2-Maleylacetate (R03893, EC 3.1.1.45). Catalysed by carboxymethylenebutenolidase: FNA67_09985.
3-Sulfocatechol <=> 2-Hydroxymuconate. 3-Sulfocatechol + Oxygen + H2O <=> 2-Hydroxymuconate + Sulfite (R07795, EC 1.13.11.2). Catalysed by catechol 2,3-dioxygenase: FNA67_03670.
Ethanol <=> Acetaldehyde. Ethanol + 2 Ferricytochrome c <=> 2 Ferrocytochrome c + Acetaldehyde + 2 H+ (R05198, EC 1.1.2.8). Catalysed by alcohol dehydrogenase (cytochrome c): FNA67_03505, FNA67_08265, FNA67_12370, FNA67_16870.
2-Chloroethanol <=> Chloroacetaldehyde. 2-Chloroethanol + 2 Ferricytochrome c <=> Chloroacetaldehyde + 2 Ferrocytochrome c + 2 H+ (R05285, EC 1.1.2.8). Catalysed by alcohol dehydrogenase (cytochrome c): FNA67_03505, FNA67_08265, FNA67_12370, FNA67_16870.
Chloroacetaldehyde <=> Chloroacetic acid. Chloroacetaldehyde + NAD+ + H2O <=> Chloroacetic acid + NADH + H+ (R05286, EC 1.2.1.3). Catalysed by aldehyde dehydrogenase (NAD+): FNA67_00555, FNA67_03635.
Chloroacetic acid <=> Glycolate. Chloroacetic acid + H2O <=> Glycolate + Hydrochloric acid (R05287, EC 3.8.1.2). Catalysed by 2-haloacid dehalogenase: FNA67_00535.
trans-3-Chloroallyl aldehyde <=> trans-3-Chloroacrylic acid. trans-3-Chloroallyl aldehyde + H2O <=> trans-3-Chloroacrylic acid + 2 H+ (R05237, EC 1.2.1.3). Catalysed by aldehyde dehydrogenase (NAD+): FNA67_00555, FNA67_03635.
cis-3-Chloroallyl aldehyde <=> cis-3-Chloroacrylic acid. cis-3-Chloroallyl aldehyde + H2O <=> cis-3-Chloroacrylic acid + 2 H+ (R05238, EC 1.2.1.3). Catalysed by aldehyde dehydrogenase (NAD+): FNA67_00555, FNA67_03635.
3-Vinylcatechol <=> 2-Hydroxy-6-oxoocta-2,4,7-trienoate. 3-Vinylcatechol + Oxygen <=> 2-Hydroxy-6-oxoocta-2,4,7-trienoate (R05404, EC 1.13.11.2). Catalysed by catechol 2,3-dioxygenase: FNA67_03670.
3-(3-Hydroxyphenyl)propanoic acid <=> 3-(2,3-Dihydroxyphenyl)propanoate. 3-(3-Hydroxyphenyl)propanoic acid + Oxygen + NADH + H+ <=> 3-(2,3-Dihydroxyphenyl)propanoate + H2O + NAD+ (R06786, EC 1.14.13.127). Catalysed by 3-(3-hydroxy-phenyl)propionate hydroxylase: FNA67_17070.
4-Chlorocatechol <=> 5-Chloro-2-hydroxymuconic semialdehyde. 4-Chlorocatechol + Oxygen <=> 5-Chloro-2-hydroxymuconic semialdehyde (R05406, EC 1.13.11.2). Catalysed by catechol 2,3-dioxygenase: FNA67_03670.
cis-2-Chloro-4-carboxymethylenebut-2-en-1,4-olide <=> 2-Chloromaleylacetate. cis-2-Chloro-4-carboxymethylenebut-2-en-1,4-olide + H2O <=> 2-Chloromaleylacetate (R05511, EC 3.1.1.45). Catalysed by carboxymethylenebutenolidase: FNA67_09985.
trans-4-Carboxymethylenebut-2-en-4-olide <=> 2-Maleylacetate. trans-4-Carboxymethylenebut-2-en-4-olide + H2O <=> 2-Maleylacetate (R06838, EC 3.1.1.45). Catalysed by carboxymethylenebutenolidase: FNA67_09985.
D-Mannonate <=> 2-Dehydro-3-deoxy-D-gluconate. D-Mannonate <=> 2-Dehydro-3-deoxy-D-gluconate + H2O (R05606, EC 4.2.1.8). Catalysed by mannonate dehydratase: uxuA (FNA67_06265), uxuA (FNA67_07660), uxuA (FNA67_18835).
Ferulate <=> Feruloyl-CoA. Ferulate + CoA + ATP <=> Feruloyl-CoA + Products of ATP breakdown (R05744, EC 6.2.1.34). Catalysed by trans-feruloyl-CoA synthase: FNA67_02445.
N-Cyclohexylformamide <=> Cyclohexyl isocyanide. N-Cyclohexylformamide <=> Cyclohexyl isocyanide + H2O (R05771, EC 4.2.1.103). Catalysed by cyclohexyl-isocyanide hydratase: FNA67_12950.
(4S,7R)-4-Isopropenyl-7-methyl-2-oxo-oxepanone <=> (3S)-6-Hydroxy-3-isopropenyl-heptanoate. (4S,7R)-4-Isopropenyl-7-methyl-2-oxo-oxepanone + H2O <=> (3S)-6-Hydroxy-3-isopropenyl-heptanoate (R06392, EC 3.1.1.83). Catalysed by epsilon-lactone hydrolase: FNA67_15560.
2,5-Dichloro-carboxymethylenebut-2-en-4-olide <=> 2,5-Dichloro-4-oxohex-2-enedioate. 2,5-Dichloro-carboxymethylenebut-2-en-4-olide + H2O <=> 2,5-Dichloro-4-oxohex-2-enedioate (R06835, EC 3.1.1.45). Catalysed by carboxymethylenebutenolidase: FNA67_09985.
2,5-Dichloro-4-oxohex-2-enedioate <=> 2-Chloro-3-oxoadipate. 2,5-Dichloro-4-oxohex-2-enedioate + 2 NADH + 2 H+ <=> 2-Chloro-3-oxoadipate + Hydrochloric acid + 2 NAD+ (R06848, EC 1.3.1.32). Catalysed by maleylacetate reductase: FNA67_18690.
4-Hydroxyphenacyl alcohol <=> 4-Hydroxybenzoate. 4-Hydroxyphenacyl alcohol + Oxygen <=> 4-Hydroxybenzoate + Formate (R01305, EC 1.13.11.41). Catalysed by 2,4'-dihydroxyacetophenone dioxygenase: FNA67_02610.
Phenylacetonitrile <=> Phenylacetic acid. Phenylacetonitrile + 2 H2O <=> Phenylacetic acid + Ammonia (R07855, EC 3.5.5.1). Catalysed by nitrilase: FNA67_03045.
Benzonitrile <=> Benzoate. Benzonitrile + 2 H2O <=> Benzoate + Ammonia (R05591, EC 3.5.5.1). Catalysed by nitrilase: FNA67_03045.
5-Fluoromuconolactone <=> 2-Maleylacetate. 5-Fluoromuconolactone + H2O <=> 2-Maleylacetate + Hydrofluoric acid (R08120, EC 3.1.1.45). Catalysed by carboxymethylenebutenolidase: FNA67_09985.
4-Fluoromuconolactone <=> 2-Maleylacetate. 4-Fluoromuconolactone + H2O <=> 2-Maleylacetate + Hydrofluoric acid (R08121, EC 3.1.1.45). Catalysed by carboxymethylenebutenolidase: FNA67_09985.
L-Fucose <=> L-Fucono-1,5-lactone. L-Fucose + NAD+ <=> L-Fucono-1,5-lactone + NADH + H+ (R08926, EC 1.1.1.122). Catalysed by D-threo-aldose 1-dehydrogenase: FNA67_03535, FNA67_14070.
L-Fuconate <=> 2-Dehydro-3-deoxy-L-fuconate. L-Fuconate <=> 2-Dehydro-3-deoxy-L-fuconate + H2O (R03688, EC 4.2.1.68). Catalysed by L-fuconate dehydratase: FNA67_19535.
2-Dehydro-3-deoxy-L-fuconate <=> 2,4-Diketo-3-deoxy-L-fuconate. 2-Dehydro-3-deoxy-L-fuconate + NAD+ <=> 2,4-Diketo-3-deoxy-L-fuconate + NADH + H+ (R10690, EC 1.1.1.434). Catalysed by 2-dehydro-3-deoxy-L-fuconate 4-dehydrogenase: FNA67_19540.
2,3,5-Trichlorodienelactone <=> 2,3,5-Trichloromaleylacetate. 2,3,5-Trichlorodienelactone + H2O <=> 2,3,5-Trichloromaleylacetate (R09136, EC 3.1.1.45). Catalysed by carboxymethylenebutenolidase: FNA67_09985.
2,3,5-Trichloromaleylacetate <=> 2,4-Dichloro-3-oxoadipate. 2,3,5-Trichloromaleylacetate + 2 NADH + 2 H+ <=> 2,4-Dichloro-3-oxoadipate + 2 NAD+ + Hydrochloric acid (R09137, EC 1.3.1.32). Catalysed by maleylacetate reductase: FNA67_18690.
2,3,5-Trichloromaleylacetate <=> 2,4-Dichloro-3-oxoadipate. 2,3,5-Trichloromaleylacetate + 2 NADPH + 2 H+ <=> 2,4-Dichloro-3-oxoadipate + 2 NADP+ + Hydrochloric acid (R09138, EC 1.3.1.32). Catalysed by maleylacetate reductase: FNA67_18690.
3-Chloro-2-methyldienelactone <=> 3-Chloro-2-methylmaleylacetate. 3-Chloro-2-methyldienelactone + H2O <=> 3-Chloro-2-methylmaleylacetate (R09220, EC 3.1.1.45). Catalysed by carboxymethylenebutenolidase: FNA67_09985.
2-Chloro-5-methyl-cis-dienelactone <=> 2-Chloro-5-methylmaleylacetate. 2-Chloro-5-methyl-cis-dienelactone + H2O <=> 2-Chloro-5-methylmaleylacetate (R09222, EC 3.1.1.45). Catalysed by carboxymethylenebutenolidase: FNA67_09985.
2-Chloro-5-methylmaleylacetate <=> 5-Methylmaleylacetate. 2-Chloro-5-methylmaleylacetate + NADH + H+ <=> 5-Methylmaleylacetate + NAD+ + Hydrochloric acid (R09223, EC 1.3.1.32). Catalysed by maleylacetate reductase: FNA67_18690.
5-Methylmaleylacetate <=> 2-Methyl-3-oxoadipate. 5-Methylmaleylacetate + NADH + H+ <=> 2-Methyl-3-oxoadipate + NAD+ (R09224, EC 1.3.1.32). Catalysed by maleylacetate reductase: FNA67_18690.
1D-chiro-Inositol <=> 1-Keto-D-chiro-inositol. 1D-chiro-Inositol + NAD+ <=> 1-Keto-D-chiro-inositol + NADH + H+ (R09951, EC 1.1.1.369). Catalysed by myo-inositol 2-dehydrogenase / D-chiro-inositol 1-dehydrogenase: iolG.
Methanesulfonic acid <=> Sulfite. Methanesulfonic acid + Reduced FMN + Oxygen <=> FMN + Sulfite + H2O + Formaldehyde (R10206, EC 1.14.14.34, 1.14.14.5). Catalysed by FMN reductase: msuE (FNA67_09155).
Furfural <=> 2-Furoate. Furfural + H2O + Oxygen <=> 2-Furoate + Hydrogen peroxide (R10212). Catalysed by 5-(hydroxymethyl)furfural/furfural oxidase: FNA67_02335.
5-Hydroxymethyl-2-furaldehyde <=> 2,5-Furandicarboxylate. 5-Hydroxymethyl-2-furaldehyde + 3 Oxygen + 2 H2O <=> 2,5-Furandicarboxylate + 3 Hydrogen peroxide (R10858, EC 1.1.3.47). Catalysed by 5-(hydroxymethyl)furfural/furfural oxidase: FNA67_02335.

Other genes on the map:
FNA67_18525: ribose ABC transporter [K02431; EC 5.1.3.29]
FNA67_14280: 2Fe-2S iron-sulfur cluster binding domain-containing protein [K04755]
FNA67_14315: 2Fe-2S iron-sulfur cluster binding domain-containing protein [K04755]
FNA67_09790: cupin domain-containing protein [K26933; EC 4.2.99.25]

Modules complete in this genome:
Ectoine biosynthesis, aspartate => ectoine (M00033)
Pentose phosphate pathway (Pentose phosphate cycle) (M00004)
Pentose phosphate pathway, oxidative phase, glucose-6P => ribulose-5P (M00006)
Pentose phosphate pathway, non-oxidative phase, fructose-6P => ribose-5P (M00007)
Entner-Doudoroff pathway, glucose-6P => glyceraldehyde-3P + pyruvate (M00008)
Reductive pentose phosphate cycle (Calvin cycle) (M00165)
CAM (Crassulacean acid metabolism), light (M00169)
Sulfide oxidation, sulfide => sulfur (M00985)
